AGORA 1.03 Ruminococcus torques ATCC 27756: Fatty acid synthesis
Organism: Ruminococcus torques ATCC 27756
80 reactions and 6 genes.

reaction | equation | compartment | EC | gene rule | PMID
3OAS100: 3-oxoacyl-[acyl-carrier-protein] synthase (n-C10:0) | H+ + Malonyl-[acyl-carrier protein] + Octanoyl-ACP (n-C8:0ACP) → 3-Oxodecanoyl-[acyl-carrier protein] + acyl carrier protein + CO2 | cytosol | 2.3.1.86 | 411460.6.peg.947 and 411460.6.peg.952 | -
3OAR100: 3-oxoacyl-[acyl-carrier-protein] reductase (n-C10:0) | 3-Oxodecanoyl-[acyl-carrier protein] + H+ + NADPH ⇌ (R)-3-Hydroxydecanoyl-[acyl-carrier protein] + NADP+ | cytosol | 1.1.1.100, 2.3.1.-, 2.3.1.85 | 411460.6.peg.1564 or 411460.6.peg.1608 or 411460.6.peg.948 | -
3HAD100: 3-hydroxyacyl-[acyl-carrier-protein] dehydratase (n-C10:0) | (R)-3-Hydroxydecanoyl-[acyl-carrier protein] → H2O + trans-Dec-2-enoyl-[acyl-carrier protein] | cytosol | 2.3.1.-, 2.3.1.85, 2.3.1.86 | 411460.6.peg.945 | -
AACPS7: acyl-[acyl-carrier-protein] synthetase  (n-C12:0) | acyl carrier protein + ATP + laurate → AMP + Dodecanoyl-ACP (n-C12:0ACP) + Diphosphate | cytosol | 6.2.1. | - | -
3OAS140: 3-oxoacyl-[acyl-carrier-protein] synthase (n-C14:0) | Dodecanoyl-ACP (n-C12:0ACP) + H+ + Malonyl-[acyl-carrier protein] → 3-Oxotetradecanoyl-[acyl-carrier protein] + acyl carrier protein + CO2 | cytosol | 2.3.1.86 | 411460.6.peg.947 and 411460.6.peg.952 | -
3OAR140: 3-oxoacyl-[acyl-carrier-protein] reductase (n-C14:0) | 3-Oxotetradecanoyl-[acyl-carrier protein] + H+ + NADPH ⇌ (R)-3-Hydroxytetradecanoyl-[acyl-carrier protein] + NADP+ | cytosol | 1.1.1.100, 2.3.1.-, 2.3.1.85 | 411460.6.peg.1564 or 411460.6.peg.1608 or 411460.6.peg.948 | -
3HAD140: 3-hydroxyacyl-[acyl-carrier-protein] dehydratase (n-C14:0) | (R)-3-Hydroxytetradecanoyl-[acyl-carrier protein] → H2O + trans-Tetradec-2-enoyl-[acyl-carrier protein] | cytosol | 2.3.1.-, 2.3.1.85, 2.3.1.86 | 411460.6.peg.945 | -
3OAS10M11: 10-methyl-undecanoyl-ACPmalonyl-[acyl-carrier-protein] C-acyltransferase (decarboxylating) | 10-methyl-undecanoyl-ACP + H+ + Malonyl-[acyl-carrier protein] → 12-methyl-3-oxo-tridecanoyl-ACP + acyl carrier protein + CO2 | cytosol | - | 411460.6.peg.947 and 411460.6.peg.952 | -
3OAR12M13: 12-methyl-3-oxo-tridecanoyl-ACPNADP+ oxidoreductase | 12-methyl-3-oxo-tridecanoyl-ACP + H+ + NADPH ⇌ 12-methyl-3-hydroxy-tridecanoyl-ACP + NADP+ | cytosol | - | 411460.6.peg.1564 or 411460.6.peg.1608 or 411460.6.peg.948 | -
3HAD12M13: 12-methyl-3-hydroxy-tridecanoyl-ACP hydro-lyase | 12-methyl-3-hydroxy-tridecanoyl-ACP → 12-methyl-trans-tridec-2-enoyl-ACP + H2O | cytosol | - | 411460.6.peg.945 | -
3OAS10M12: 10-methyl-dodecanoyl-ACPmalonyl-[acyl-carrier-protein] C-acyltransferase (decarboxylating) | 10-methyl-dodecanoyl-ACP + H+ + Malonyl-[acyl-carrier protein] → 12-methyl-3-oxo-tetra-decanoyl-ACP + acyl carrier protein + CO2 | cytosol | - | 411460.6.peg.947 and 411460.6.peg.952 | -
3OAR12M14: 12-methyl-3-oxo-tetra-decanoyl-ACPNADP+ oxidoreductase | 12-methyl-3-oxo-tetra-decanoyl-ACP + H+ + NADPH ⇌ 12-methyl-3-hydroxy-tetra-decanoyl-ACP + NADP+ | cytosol | - | 411460.6.peg.1564 or 411460.6.peg.1608 or 411460.6.peg.948 | -
3HAD12M14: 12-methyl-3-hydroxy-tetra-decanoyl-ACP hydro-lyase | 12-methyl-3-hydroxy-tetra-decanoyl-ACP → 12-methyl-trans-tetra-dec-2-enoyl-ACP + H2O | cytosol | - | 411460.6.peg.945 | -
3OAS11M12: 11-methyl-dodecanoyl-ACPmalonyl-[acyl-carrier-protein] C-acyltransferase (decarboxylating) | 11-methyl-dodecanoyl-ACP + H+ + Malonyl-[acyl-carrier protein] → 13-methyl-3-oxo-tetra-decanoyl-ACP + acyl carrier protein + CO2 | cytosol | - | 411460.6.peg.947 and 411460.6.peg.952 | -
3OAR13M14: 13-methyl-3-oxo-tetra-decanoyl-ACPNADP+ oxidoreductase | 13-methyl-3-oxo-tetra-decanoyl-ACP + H+ + NADPH ⇌ 13-methyl-3-hydroxy-tetra-decanoyl-ACP + NADP+ | cytosol | - | 411460.6.peg.1564 or 411460.6.peg.1608 or 411460.6.peg.948 | -
3HAD13M14: 13-methyl-3-hydroxy-tetra-decanoyl-ACP hydro-lyase | 13-methyl-3-hydroxy-tetra-decanoyl-ACP → 13-methyl-trans-tetra-dec-2-enoyl-ACP + H2O | cytosol | - | 411460.6.peg.945 | -
3OAS120: 3-oxoacyl-[acyl-carrier-protein] synthase (n-C12:0) | Decanoyl-ACP (n-C10:0ACP) + H+ + Malonyl-[acyl-carrier protein] → 3-Oxododecanoyl-[acyl-carrier protein] + acyl carrier protein + CO2 | cytosol | 2.3.1.86 | 411460.6.peg.947 and 411460.6.peg.952 | -
3OAR120: 3-oxoacyl-[acyl-carrier-protein] reductase (n-C12:0) | 3-Oxododecanoyl-[acyl-carrier protein] + H+ + NADPH ⇌ (R)-3-Hydroxydodecanoyl-[acyl-carrier protein] + NADP+ | cytosol | 1.1.1.100, 2.3.1.-, 2.3.1.85 | 411460.6.peg.1564 or 411460.6.peg.1608 or 411460.6.peg.948 | -
3HAD120: 3-hydroxyacyl-[acyl-carrier-protein] dehydratase (n-C12:0) | (R)-3-Hydroxydodecanoyl-[acyl-carrier protein] → H2O + trans-Dodec-2-enoyl-[acyl-carrier protein] | cytosol | 2.3.1.-, 2.3.1.85, 2.3.1.86 | 411460.6.peg.945 | -
3OAS12M13: 12-methyl-tridecanoyl-ACPmalonyl-[acyl-carrier-protein] C-acyltransferase (decarboxylating) | 12-methyl-tridecanoyl-ACP + H+ + Malonyl-[acyl-carrier protein] → 14-methyl-3-oxo-pentadecanoyl-ACP + acyl carrier protein + CO2 | cytosol | - | 411460.6.peg.947 and 411460.6.peg.952 | -
3OAR14M15: 14-methyl-3-oxo-pentadecanoyl-ACPNADP+ oxidoreductase | 14-methyl-3-oxo-pentadecanoyl-ACP + H+ + NADPH ⇌ 14-methyl-3-hydroxy-pentadecanoyl-ACP + NADP+ | cytosol | - | 411460.6.peg.1564 or 411460.6.peg.1608 or 411460.6.peg.948 | -
3HAD14M15: 14-methyl-3-hydroxy-pentadecanoyl-ACP hydro-lyase | 14-methyl-3-hydroxy-pentadecanoyl-ACP → 14-methyl-trans-pentadec-2-enoyl-ACP + H2O | cytosol | - | 411460.6.peg.945 | -
3OAS12M14: 12-methyl-tetra-decanoyl-ACPmalonyl-[acyl-carrier-protein] C-acyltransferase (decarboxylating) | 12-methyl-tetra-decanoyl-ACP + H+ + Malonyl-[acyl-carrier protein] → 14-methyl-3-oxo-hexa-decanoyl-ACP + acyl carrier protein + CO2 | cytosol | - | 411460.6.peg.947 and 411460.6.peg.952 | -
3OAR14M16: 14-methyl-3-oxo-hexa-decanoyl-ACPNADP+ oxidoreductase | 14-methyl-3-oxo-hexa-decanoyl-ACP + H+ + NADPH ⇌ 14-methyl-3-hydroxy-hexa-decanoyl-ACP + NADP+ | cytosol | - | 411460.6.peg.1564 or 411460.6.peg.1608 or 411460.6.peg.948 | -
3HAD14M16: 14-methyl-3-hydroxy-hexa-decanoyl-ACP hydro-lyase | 14-methyl-3-hydroxy-hexa-decanoyl-ACP → 14-methyl-trans-hexa-dec-2-enoyl-ACP + H2O | cytosol | - | 411460.6.peg.945 | -
3OAS13M14: 13-methyl-tetra-decanoyl-ACPmalonyl-[acyl-carrier-protein] C-acyltransferase (decarboxylating) | 13-methyl-tetra-decanoyl-ACP + H+ + Malonyl-[acyl-carrier protein] → 15-methyl-3-oxo-hexa-decanoyl-ACP + acyl carrier protein + CO2 | cytosol | - | 411460.6.peg.947 and 411460.6.peg.952 | -
3OAR15M16: 15-methyl-3-oxo-hexa-decanoyl-ACPNADP+ oxidoreductase | 15-methyl-3-oxo-hexa-decanoyl-ACP + H+ + NADPH ⇌ 15-methyl-3-hydroxy-hexa-decanoyl-ACP + NADP+ | cytosol | - | 411460.6.peg.1564 or 411460.6.peg.1608 or 411460.6.peg.948 | -
3HAD15M16: 15-methyl-3-hydroxy-hexa-decanoyl-ACP hydro-lyase | 15-methyl-3-hydroxy-hexa-decanoyl-ACP → 15-methyl-trans-hexa-dec-2-enoyl-ACP + H2O | cytosol | - | 411460.6.peg.945 | -
3OAS160: 3-oxoacyl-[acyl-carrier-protein] synthase (n-C16:0) | H+ + Malonyl-[acyl-carrier protein] + Myristoyl-ACP (n-C14:0ACP) → 3-Oxohexadecanoyl-[acyl-carrier protein] + acyl carrier protein + CO2 | cytosol | 2.3.1.86 | 411460.6.peg.947 and 411460.6.peg.952 | -
3OAR160: 3-oxoacyl-[acyl-carrier-protein] reductase (n-C16:0) | 3-Oxohexadecanoyl-[acyl-carrier protein] + H+ + NADPH ⇌ R-3-hydroxypalmitoyl-[acyl-carrier protein] + NADP+ | cytosol | 1.1.1.100, 2.3.1.-, 2.3.1.85 | 411460.6.peg.1564 or 411460.6.peg.1608 or 411460.6.peg.948 | -
3HAD160: 3-hydroxyacyl-[acyl-carrier-protein] dehydratase (n-C16:0) | R-3-hydroxypalmitoyl-[acyl-carrier protein] → H2O + trans-Hexadec-2-enoyl-[acyl-carrier protein] | cytosol | 2.3.1.-, 2.3.1.85, 2.3.1.86 | 411460.6.peg.945 | -
3OAS180: 3-oxoacyl-[acyl-carrier-protein] synthase (n-C18:0) | H+ + Malonyl-[acyl-carrier protein] + Palmitoyl-ACP (n-C16:0ACP) → 3-Oxooctadecanoyl-[acyl-carrier protein] + acyl carrier protein + CO2 | cytosol | 2.3.1.41 | 411460.6.peg.947 and 411460.6.peg.952 | -
3OAR180: 3-oxoacyl-[acyl-carrier-protein] reductase (n-C18:0) | 3-Oxooctadecanoyl-[acyl-carrier protein] + H+ + NADPH ⇌ (R)-3-Hydroxyoctadecanoyl-[acyl-carrier protein] + NADP+ | cytosol | 1.1.1.100 | 411460.6.peg.1564 or 411460.6.peg.1608 or 411460.6.peg.948 | -
3HAD180: 3-hydroxyacyl-[acyl-carrier-protein] dehydratase (n-C18:0) | (R)-3-Hydroxyoctadecanoyl-[acyl-carrier protein] → H2O + trans-octadec-2-enoyl-[acyl-carrier protein] | cytosol | 2.3.1.-, 4.2.1.-, 4.2.1.61 | 411460.6.peg.945 | -
3OAS2M3: 2-methylpropionyl-ACPmalonyl-[acyl-carrier-protein] C-acyltransferase (decarboxylating) | 2-methylpropionyl-ACP,isobutyryl-ACP + H+ + Malonyl-[acyl-carrier protein] → 4-methyl-3-oxo-pentanoyl-ACP + acyl carrier protein + CO2 | cytosol | - | 411460.6.peg.947 and 411460.6.peg.952 | -
3OAR4M5: 4-methyl-3-oxo-pentanoyl-ACPNADP+ oxidoreductase | 4-methyl-3-oxo-pentanoyl-ACP + H+ + NADPH ⇌ 4-methyl-3-hydroxy-pentanoyl-ACP + NADP+ | cytosol | - | 411460.6.peg.1564 or 411460.6.peg.1608 or 411460.6.peg.948 | -
3HAD4M5: 4-methyl-3-hydroxy-pentanoyl-ACP hydro-lyase | 4-methyl-3-hydroxy-pentanoyl-ACP → 4-methyl-trans-pent-2-enoyl-ACP + H2O | cytosol | - | 411460.6.peg.945 | -
3OAS3M4: 3-methylbutanoyl-ACPmalonyl-[acyl-carrier-protein] C-acyltransferase (decarboxylating) | 3-methylbutanoyl-ACP,isovaleryl-ACP + H+ + Malonyl-[acyl-carrier protein] → 5-methyl-3-oxo-hexanoyl-ACP + acyl carrier protein + CO2 | cytosol | - | 411460.6.peg.947 and 411460.6.peg.952 | -
3OAR5M6: 5-methyl-3-oxo-hexanoyl-ACPNADP+ oxidoreductase | 5-methyl-3-oxo-hexanoyl-ACP + H+ + NADPH ⇌ 5-methyl-3-hydroxy-hexanoyl-ACP + NADP+ | cytosol | - | 411460.6.peg.1564 or 411460.6.peg.1608 or 411460.6.peg.948 | -
3HAD5M6: 5-methyl-3-hydroxy-hexanoyl-ACP hydro-lyase | 5-methyl-3-hydroxy-hexanoyl-ACP → 5-methyl-trans-hex-2-enoyl-ACP + H2O | cytosol | - | 411460.6.peg.945 | -
3OAS4M3O6: 4-methyl-3-oxo-hexanoyl-ACPmalonyl-[acyl-carrier-protein] C-acyltransferase (decarboxylating) | 2-methylbutanoyl-ACP,2-methylbutyryl-ACP + H+ + Malonyl-[acyl-carrier protein] → 4-methyl-3-oxo-hexanoyl-ACP + acyl carrier protein + CO2 | cytosol | - | 411460.6.peg.947 and 411460.6.peg.952 | -
3OAR4M6: 4-methyl-3-oxo-hexanoyl-ACPNADP+ oxidoreductase | 4-methyl-3-oxo-hexanoyl-ACP + H+ + NADPH ⇌ 4-methyl-3-hydroxy-hexanoyl-ACP + NADP+ | cytosol | - | 411460.6.peg.1564 or 411460.6.peg.1608 or 411460.6.peg.948 | -
3HAD4M6: 4-methyl-3-hydroxy-hexanoyl-ACP hydro-lyase | 4-methyl-3-hydroxy-hexanoyl-ACP → 4-methyl-trans-hex-2-enoyl-ACP + H2O | cytosol | - | 411460.6.peg.945 | -
3OAS4M5: 4-methyl-pentanoyl-ACPmalonyl-[acyl-carrier-protein] C-acyltransferase (decarboxylating) | 4-methyl-pentanoyl-ACP + H+ + Malonyl-[acyl-carrier protein] → 6-methyl-3-oxo-heptanoyl-ACP + acyl carrier protein + CO2 | cytosol | - | 411460.6.peg.947 and 411460.6.peg.952 | -
3OAR6M7: 6-methyl-3-oxo-heptanoyl-ACPNADP+ oxidoreductase | 6-methyl-3-oxo-heptanoyl-ACP + H+ + NADPH ⇌ 6-methyl-3-hydroxy-heptanoyl-ACP + NADP+ | cytosol | - | 411460.6.peg.1564 or 411460.6.peg.1608 or 411460.6.peg.948 | -
3HAD6M7: 6-methyl-3-hydroxy-heptanoyl-ACP hydro-lyase | 6-methyl-3-hydroxy-heptanoyl-ACP → 6-methyl-trans-hept-2-enoyl-ACP + H2O | cytosol | - | 411460.6.peg.945 | -
3OAS4M6: 4-methyl-hexanoyl-ACPmalonyl-[acyl-carrier-protein] C-acyltransferase (decarboxylating) | 4-methyl-hexanoyl-ACP + H+ + Malonyl-[acyl-carrier protein] → 6-methyl-3-oxo-octanoyl-ACP + acyl carrier protein + CO2 | cytosol | - | 411460.6.peg.947 and 411460.6.peg.952 | -
3OAR6M8: 6-methyl-3-oxo-octanoyl-ACPNADP+ oxidoreductase | 6-methyl-3-oxo-octanoyl-ACP + H+ + NADPH ⇌ 6-methyl-3-hydroxy-octanoyl-ACP + NADP+ | cytosol | - | 411460.6.peg.1564 or 411460.6.peg.1608 or 411460.6.peg.948 | -
3HAD6M8: 6-methyl-3-hydroxy-octanoyl-ACP hydro-lyase | 6-methyl-3-hydroxy-octanoyl-ACP → 6-methyl-trans-oct-2-enoyl-ACP + H2O | cytosol | - | 411460.6.peg.945 | -
3OAS5M6: 5-methyl-hexanoyl-ACPmalonyl-[acyl-carrier-protein] C-acyltransferase (decarboxylating) | 5-methyl-hexanoyl-ACP + H+ + Malonyl-[acyl-carrier protein] → 7-methyl-3-oxo-octanoyl-ACP + acyl carrier protein + CO2 | cytosol | - | 411460.6.peg.947 and 411460.6.peg.952 | -
3OAR7M8: 7-methyl-3-oxo-octanoyl-ACPNADP+ oxidoreductase | 7-methyl-3-oxo-octanoyl-ACP + H+ + NADPH ⇌ 7-methyl-3-hydroxy-octanoyl-ACP + NADP+ | cytosol | - | 411460.6.peg.1564 or 411460.6.peg.1608 or 411460.6.peg.948 | -
3HAD7M8: 7-methyl-3-hydroxy-octanoyl-ACP hydro-lyase | 7-methyl-3-hydroxy-octanoyl-ACP → 7-methyl-trans-oct-2-enoyl-ACP + H2O | cytosol | - | 411460.6.peg.945 | -
3OAS60: 3-oxoacyl-[acyl-carrier-protein] synthase (n-C6:0) | Butyryl-ACP (n-C4:0ACP) + H+ + Malonyl-[acyl-carrier protein] → 3-Oxohexanoyl-[acyl-carrier protein] + acyl carrier protein + CO2 | cytosol | 2.3.1.86 | 411460.6.peg.947 and 411460.6.peg.952 | -
3OAR60: 3-oxoacyl-[acyl-carrier-protein] reductase (n-C6:0) | 3-Oxohexanoyl-[acyl-carrier protein] + H+ + NADPH ⇌ (R)-3-Hydroxyhexanoyl-[acyl-carrier protein] + NADP+ | cytosol | 1.1.1.100, 2.3.1.-, 2.3.1.85 | 411460.6.peg.1564 or 411460.6.peg.1608 or 411460.6.peg.948 | -
3HAD60: 3-hydroxyacyl-[acyl-carrier-protein] dehydratase (n-C6:0) | (R)-3-Hydroxyhexanoyl-[acyl-carrier protein] → H2O + trans-Hex-2-enoyl-[acyl-carrier protein] | cytosol | 2.3.1.-, 2.3.1.85, 2.3.1.86 | 411460.6.peg.945 | -
3OAS6M7: 6-methyl-heptanoyl-ACPmalonyl-[acyl-carrier-protein] C-acyltransferase (decarboxylating) | 6-methyl-heptanoyl-ACP + H+ + Malonyl-[acyl-carrier protein] → 8-methyl-3-oxo-nonanoyl-ACP + acyl carrier protein + CO2 | cytosol | - | 411460.6.peg.947 and 411460.6.peg.952 | -
3OAR8M9: 8-methyl-3-oxo-nonanoyl-ACPNADP+ oxidoreductase | 8-methyl-3-oxo-nonanoyl-ACP + H+ + NADPH ⇌ 8-methyl-3-hydroxy-nonanoyl-ACP + NADP+ | cytosol | - | 411460.6.peg.1564 or 411460.6.peg.1608 or 411460.6.peg.948 | -
3HAD8M9: 8-methyl-3-hydroxy-nonanoyl-ACP hydro-lyase | 8-methyl-3-hydroxy-nonanoyl-ACP → 8-methyl-trans-non-2-enoyl-ACP + H2O | cytosol | - | 411460.6.peg.945 | -
3OAS6M8: 6-methyl-octanoyl-ACPmalonyl-[acyl-carrier-protein] C-acyltransferase (decarboxylating) | 6-methyl-octanoyl-ACP + H+ + Malonyl-[acyl-carrier protein] → 8-methyl-3-oxo-decanoyl-ACP + acyl carrier protein + CO2 | cytosol | - | 411460.6.peg.947 and 411460.6.peg.952 | -
3OAR8M10: 8-methyl-3-oxo-decanoyl-ACPNADP+ oxidoreductase | 8-methyl-3-oxo-decanoyl-ACP + H+ + NADPH ⇌ 8-methyl-3-hydroxy-decanoyl-ACP + NADP+ | cytosol | - | 411460.6.peg.1564 or 411460.6.peg.1608 or 411460.6.peg.948 | -
3HAD8M10: 8-methyl-3-hydroxy-decanoyl-ACP hydro-lyase | 8-methyl-3-hydroxy-decanoyl-ACP → 8-methyl-trans-dec-2-enoyl-ACP + H2O | cytosol | - | 411460.6.peg.945 | -
3OAS7M8: 7-methyl-octanoyl-ACPmalonyl-[acyl-carrier-protein] C-acyltransferase (decarboxylating) | 7-methyl-octanoyl-ACP + H+ + Malonyl-[acyl-carrier protein] → 9-methyl-3-oxo-decanoyl-ACP + acyl carrier protein + CO2 | cytosol | - | 411460.6.peg.947 and 411460.6.peg.952 | -
3OAR9M10: 9-methyl-3-oxo-decanoyl-ACPNADP+ oxidoreductase | 9-methyl-3-oxo-decanoyl-ACP + H+ + NADPH ⇌ 9-methyl-3-hydroxy-decanoyl-ACP + NADP+ | cytosol | - | 411460.6.peg.1564 or 411460.6.peg.1608 or 411460.6.peg.948 | -
3HAD9M10: 9-methyl-3-hydroxy-decanoyl-ACP hydro-lyase | 9-methyl-3-hydroxy-decanoyl-ACP → 9-methyl-trans-dec-2-enoyl-ACP + H2O | cytosol | - | 411460.6.peg.945 | -
3OAS80: 3-oxoacyl-[acyl-carrier-protein] synthase (n-C8:0) | H+ + Hexanoyl-ACP (n-C6:0ACP) + Malonyl-[acyl-carrier protein] → 3-Oxooctanoyl-[acyl-carrier protein] + acyl carrier protein + CO2 | cytosol | 2.3.1.86 | 411460.6.peg.947 and 411460.6.peg.952 | -
3OAR80: 3-oxoacyl-[acyl-carrier-protein] reductase (n-C8:0) | 3-Oxooctanoyl-[acyl-carrier protein] + H+ + NADPH ⇌ (R)-3-Hydroxyoctanoyl-[acyl-carrier protein] + NADP+ | cytosol | 1.1.1.100, 2.3.1.-, 2.3.1.85 | 411460.6.peg.1564 or 411460.6.peg.1608 or 411460.6.peg.948 | -
3HAD80: 3-hydroxyacyl-[acyl-carrier-protein] dehydratase (n-C8:0) | (R)-3-Hydroxyoctanoyl-[acyl-carrier protein] → H2O + trans-Oct-2-enoyl-[acyl-carrier protein] | cytosol | 2.3.1.-, 2.3.1.85, 2.3.1.86 | 411460.6.peg.945 | -
3OAS8M10: 8-methyl-decanoyl-ACPmalonyl-[acyl-carrier-protein] C-acyltransferase (decarboxylating) | 8-methyl-decanoyl-ACP + H+ + Malonyl-[acyl-carrier protein] → 10-methyl-3-oxo-dodecanoyl-ACP + acyl carrier protein + CO2 | cytosol | - | 411460.6.peg.947 and 411460.6.peg.952 | -
3OAR10M12: 10-methyl-3-oxo-dodecanoyl-ACPNADP+ oxidoreductase | 10-methyl-3-oxo-dodecanoyl-ACP + H+ + NADPH ⇌ 10-methyl-3-hydroxy-dodecanoyl-ACP + NADP+ | cytosol | - | 411460.6.peg.1564 or 411460.6.peg.1608 or 411460.6.peg.948 | -
3HAD10M12: 10-methyl-3-hydroxy-dodecanoyl-ACP hydro-lyase | 10-methyl-3-hydroxy-dodecanoyl-ACP → 10-methyl-trans-dodec-2-enoyl-ACP + H2O | cytosol | - | 411460.6.peg.945 | -
3OAS8M9: 8-methyl-nonanoyl-ACPmalonyl-[acyl-carrier-protein] C-acyltransferase (decarboxylating) | 8-methyl-nonanoyl-ACP + H+ + Malonyl-[acyl-carrier protein] → 10-methyl-3-oxo-undecanoyl-ACP + acyl carrier protein + CO2 | cytosol | - | 411460.6.peg.947 and 411460.6.peg.952 | -
3OAR10M11: 10-methyl-3-oxo-undecanoyl-ACPNADP+ oxidoreductase | 10-methyl-3-oxo-undecanoyl-ACP + H+ + NADPH ⇌ 10-methyl-3-hydroxy-undecanoyl-ACP + NADP+ | cytosol | - | 411460.6.peg.1564 or 411460.6.peg.1608 or 411460.6.peg.948 | -
3HAD10M11: 10-methyl-3-hydroxy-undecanoyl-ACP hydro-lyase | 10-methyl-3-hydroxy-undecanoyl-ACP → 10-methyl-trans-undec-2-enoyl-ACP + H2O | cytosol | - | 411460.6.peg.945 | -
3OAS9M10: 9-methyl-decanoyl-ACPmalonyl-[acyl-carrier-protein] C-acyltransferase (decarboxylating) | 9-methyl-decanoyl-ACP + H+ + Malonyl-[acyl-carrier protein] → 11-methyl-3-oxo-dodecanoyl-ACP + acyl carrier protein + CO2 | cytosol | - | 411460.6.peg.947 and 411460.6.peg.952 | -
3OAR11M12: 11-methyl-3-oxo-dodecanoyl-ACPNADP+ oxidoreductase | 11-methyl-3-oxo-dodecanoyl-ACP + H+ + NADPH ⇌ 11-methyl-3-hydroxy-dodecanoyl-ACP + NADP+ | cytosol | - | 411460.6.peg.1564 or 411460.6.peg.1608 or 411460.6.peg.948 | -
3HAD11M12: 11-methyl-3-hydroxy-dodecanoyl-ACP hydro-lyase | 11-methyl-3-hydroxy-dodecanoyl-ACP → 11-methyl-trans-dodec-2-enoyl-ACP + H2O | cytosol | - | 411460.6.peg.945 | -
KAS14: beta-ketoacyl-ACP synthase | Acetyl-ACP + H+ + Malonyl-[acyl-carrier protein] → acyl carrier protein + Acetoacetyl-ACP + CO2 | cytosol | 2.3.1.-, 2.3.1.179, 2.3.1.180 | 411460.6.peg.947 and 411460.6.peg.952 | -
3OAR40: 3-oxoacyl-[acyl-carrier-protein] reductase (n-C4:0) | Acetoacetyl-ACP + H+ + NADPH ⇌ (3R)-3-Hydroxyacyl-[acyl-carrier protein] + NADP+ | cytosol | 1.1.1.100 | 411460.6.peg.1564 or 411460.6.peg.1608 or 411460.6.peg.948 | -
3HAD40: 3-hydroxyacyl-[acyl-carrier-protein] dehydratase (n-C4:0) | (3R)-3-Hydroxyacyl-[acyl-carrier protein] → But-2-enoyl-[acyl-carrier protein] + H2O | cytosol | 4.2.1.58 | 411460.6.peg.945 | -
KAS_HP: 3-hydroxy-palmetoyl-ACP synthesis | 2 H+ + Malonyl-[acyl-carrier protein] + Myristoyl-ACP (n-C14:0ACP) + NADPH → R-3-hydroxypalmitoyl-[acyl-carrier protein] + acyl carrier protein + CO2 + NADP+ | cytosol | - | - | -